One subsystem of Generated by homology with MetaCyc database (JunGeng/Microbiota-D3), a genome-scale metabolic model of an organism or community that the file does not name: 3 reactions and 3 genes.

reaction | equation | compartment | EC | gene rule | PMID
glucose-1-phosphate thymidylyltransferase;dTDP-glucose pyrophosphorylase | alpha-D-glucopyranose 1-phosphate + H+ + dTTP -> dTDP-alpha-D-glucose + diphosphate | system | 2.7.7.24 | WP_022037960.1 | -
dTDP-glucose 4,6-dehydratase;dTDP-D-glucose 4,6-dehydratase;dTDP-glucose-4,6-dehydratase | dTDP-alpha-D-glucose -> dTDP-4-dehydro-6-deoxy-alpha-D-glucopyranose + H2O | system | 4.2.1.46 | WP_024852623.1 | -
dTDP-4-dehydro-6-deoxy-alpha-D-glucose 3,5-epimerase;dTDP-4-dehydrorhamnose 3,5-epimerase;dTDP-4-keto-6-deoxyglucose 3,5-epimerase;dTDP-4-dehydro-6-deoxy-glucose-3,5-epimerase;dTDP-alpha-L-rhamnose synthase | dTDP-4-dehydro-6-deoxy-alpha-D-glucopyranose -> dTDP-4-dehydro-beta-L-rhamnose | system | 5.1.3.13 | WP_024852622.1 | -

Subsystem: dTDP-4-O-demethyl-beta-L-noviose biosynthesis